Path2Models BMID000000142274: Selenocompound metabolism
Organism: Chlamydia trachomatis G/SotonG1
5 reactions and 3 genes.
The model assigns no subsystems; reactions are grouped by the KEGG pathway of their KEGG reaction, so a group may be only a fragment of its pathway. Arrows are two-way because the pipeline did not curate directions.

1. Hydrogen selenide:NADP+ oxidoreductase (MNXR15372_i), EC 1.8.1.2, 1.8.1.9
   2 H(+) + 3 H2O + 3 NADP(+) + hydrogen selenide ⇌ 5 H(+) + selenous acid + 3 NADPH  (intracellular)
   Genes: SOTONG1_00100

2. Selenomethionine:tRNAMet ligase (AMP-forming) (MNXR59708_i), EC 6.1.1.10
   diphosphate(3-) + AMP + Sem-tRNA(Met) ⇌ L-selenomethionine + ATP + tRNA(Met)  (intracellular)
   Genes: SOTONG1_00034

3. L-selenocysteine selenide-lyase (L-alanine-forming) (MNXR57189_i), EC 4.4.1.16
   H(+) + L-alanine zwitterion + an oxidized electron acceptor + hydrogen selenide ⇌ AH2 + L-selenocysteine zwitterion  (intracellular)
   Genes: SOTONG1_00732

4. Se-methyl-L-selenocysteine methaneselenol-lyase (deaminating; pyruvate-forming) (MNXR61123_i), EC 4.4.1.16
   H2O + Se-methyl-L-selenocysteine zwitterion ⇌ NH4(+) + pyruvate + methylselenol  (intracellular)
   Genes: SOTONG1_00732

5. methaneselenol:NADP+ oxidoreductase (MNXR61128_i), EC 1.8.1.9
   2 H2O + 2 NADP(+) + methylselenol ⇌ 2 H(+) + Methylselenic acid + 2 NADPH  (intracellular)
   Genes: SOTONG1_00100

Genes: SOTONG1_00100, SOTONG1_00034, SOTONG1_00732